output_pathwaytools_sf301 (PaulineGHG/aucomana): Rubisco shunt
Organism: an organism or community that the file does not name
9 reactions and 13 genes.

1. enolase
   2-phospho-D-glycerate <=> H2O + phosphoenolpyruvate  (cytosol)
   Genes: SF2794

2. pyruvate kinase I
   H+ + phosphoenolpyruvate + ADP => ATP + pyruvate  (cytosol)
   Genes: (SF1864) or (SF1705)

3. putative 2,3-bisphosphoglycerate-independent phosphoglycerate mutase
   2-phospho-D-glycerate <=> 3-phospho-D-glycerate  (cytosol)
   Genes: SF3651

4. transketolase 2 isozyme
   D-sedoheptulose 7-phosphate + D-glyceraldehyde 3-phosphate <=> D-ribose 5-phosphate + D-xylulose 5-phosphate  (cytosol)
   Genes: (SF2925) or (SF2507)

5. ribosephosphate isomerase
   D-ribose 5-phosphate <=> D-ribulose 5-phosphate  (cytosol)
   Genes: SF2899

6. probable phosphoribulokinase
   D-ribulose 5-phosphate + ATP <=> H+ + D-ribulose-1,5-bisphosphate + ADP  (cytosol)
   Genes: SF3374

7. D-ribulose-5-phosphate 3-epimerase
   D-ribulose 5-phosphate <=> D-xylulose 5-phosphate  (cytosol)
   Genes: SF3404

8. transketolase 2 isozyme
   D-erythrose 4-phosphate + D-xylulose 5-phosphate <=> β-D-fructofuranose 6-phosphate + D-glyceraldehyde 3-phosphate  (cytosol)
   Genes: (SF2925) or (SF2507)

9. transaldolase A
   D-sedoheptulose 7-phosphate + D-glyceraldehyde 3-phosphate <=> β-D-fructofuranose 6-phosphate + D-erythrose 4-phosphate  (cytosol)
   Genes: (SF4024) or (SF2506) or (SF0775) or (SF0009)